Valine, leucine and isoleucine biosynthesis in Synechocystis sp. PCC 6803 substr. GT-I
Subsystem of Path2Models BMID000000140861, a genome-scale metabolic model of Synechocystis sp. PCC 6803 substr. GT-I. It holds 24 reactions and 24 genes.
The model assigns no subsystems; reactions are grouped by the KEGG pathway of their KEGG reaction, so a group may be only a fragment of its pathway. Arrows are two-way because the pipeline did not curate directions.

1. R03898 (MNXR15483_i), EC 4.2.1.35
   H2O + citraconate(2-) ⇌ D-erythro-3-methylmalate(2-)  (intracellular)
   Genes: SYNGTI_1723 or SYNGTI_3031

2. (2R,3S)-3-methylmalate:NAD+ oxidoreductase (MNXR14719_i), EC 1.1.1.85, 1.1.1.n5
   NADH(2-) + CO(2) + 2-oxobutanoate ⇌ D-erythro-3-methylmalate(2-) + NAD(+)  (intracellular)
   Genes: SYNGTI_1452

3. 3-Isopropylmalate:NAD+ oxidoreductase (MNXR3132_i), EC 1.1.1.85
   H(+) + NADH(2-) + (2S)-2-isopropyl-3-oxosuccinate(2-) ⇌ NAD(+) + (2R,3S)-3-isopropylmalate(2-)  (intracellular)
   Genes: SYNGTI_1452 or MetaCyc_GJOT_1469_MONOMER

4. 3-Isopropylmalate hydro-lyase (MNXR3133_i), EC 4.2.1.33
   (2R,3S)-3-isopropylmalate(2-) ⇌ 2-isopropylmaleate(2-) + H2O  (intracellular)
   Genes: SYNGTI_1723 or SYNGTI_3031 or MetaCyc_GJOT_1746_MONOMER or MetaCyc_GJOT_3089_MONOMER

5. 2-Isopropylmalate hydro-lyase (MNXR3134_i), EC 4.2.1.33
   (2S)-2-isopropylmalate(2-) ⇌ 2-isopropylmaleate(2-) + H2O  (intracellular)
   Genes: SYNGTI_1723 or SYNGTI_3031 or MetaCyc_GJOT_1746_MONOMER or MetaCyc_GJOT_3089_MONOMER

6. L-leucine:NAD+ oxidoreductase (deaminating) (MNXR5732_i), EC 1.4.1.9
   H(+) + NADH(2-) + NH4(+) + 4-methyl-2-oxopentanoate ⇌ L-leucine zwitterion + H2O + NAD(+)  (intracellular)
   Genes: SYNGTI_2828

7. L-Leucine:2-oxoglutarate aminotransferase (MNXR31792_i), EC 2.6.1.42, 2.6.1.6, 2.6.1.67
   4-methyl-2-oxopentanoate + L-glutamate ⇌ L-leucine zwitterion + 2-oxoglutarate  (intracellular)
   Genes: SYNGTI_2828 or MetaCyc_GJOT_2875_MONOMER

8. L-Valine:2-oxoglutarate aminotransferase (MNXR32586_i), EC 2.6.1.42, 2.6.1.6
   3-methyl-2-oxobutanoate + L-glutamate ⇌ L-valine zwitterion + 2-oxoglutarate  (intracellular)
   Genes: SYNGTI_2828 or MetaCyc_GJOT_2875_MONOMER

9. L-Isoleucine:2-oxoglutarate aminotransferase (MNXR31743_i), EC 2.6.1.42, 2.6.1.67
   2-oxoglutarate + L-isoleucine zwitterion ⇌ (S)-3-methyl-2-oxovalerate + L-glutamate  (intracellular)
   Genes: SYNGTI_2828 or MetaCyc_GJOT_2875_MONOMER

10. (R)-2,3-Dihydroxy-3-methylpentanoate hydro-lyase (MNXR1536_i), EC 4.2.1.9
   H2O + (S)-3-methyl-2-oxovalerate ⇌ (2R,3R)-2,3-dihydroxy-3-methylpentanoate  (intracellular)
   Genes: SYNGTI_3100 or MetaCyc_GJOT_3158_MONOMER

11. (R)-2,3-Dihydroxy-3-methylpentanoate:NADP+ oxidoreductase (isomerizing) (MNXR15892_i), EC 1.1.1.86
   H(+) + (R)-3-hydroxy-3-methyl-2-oxopentanoate + NADPH ⇌ (2R,3R)-2,3-dihydroxy-3-methylpentanoate + NADP(+)  (intracellular)
   Genes: SYNGTI_2961

12. (R)-2,3-Dihydroxy-3-methylbutanoate:NADP+ oxidoreductase (isomerizing) (MNXR15675_i), EC 1.1.1.86
   H(+) + 3-hydroxy-3-methyl-2-oxobutanoate + NADPH ⇌ NADP(+) + 2,3-dihydroxy-3-methylbutanoate  (intracellular)
   Genes: SYNGTI_2961

13. 2,3-Dihydroxy-3-methylbutanoate hydro-lyase (MNXR1535_i), EC 4.2.1.9
   2,3-dihydroxy-3-methylbutanoate ⇌ H2O + 3-methyl-2-oxobutanoate  (intracellular)
   Genes: SYNGTI_3100 or MetaCyc_GJOT_3158_MONOMER

14. acetyl-CoA:3-methyl-2-oxobutanoate C-acetyltransferase (thioester-hydrolysing, carboxymethyl-forming) (MNXR3135_i), EC 2.3.3.13, 4.1.3.12
   H2O + acetyl-CoA(4-) + 3-methyl-2-oxobutanoate ⇌ H(+) + CoA + (2S)-2-isopropylmalate(2-)  (intracellular)
   Genes: SYNGTI_1788 or SYNGTI_2115 or MetaCyc_GJOT_1811_MONOMER or MetaCyc_GJOT_2146_MONOMER

15. L-Valine:pyruvate aminotransferase (MNXR5342_i), EC 2.6.1.66
   3-methyl-2-oxobutanoate + L-alanine zwitterion ⇌ L-valine zwitterion + pyruvate  (intracellular)
   Genes: SYNGTI_2828 or MetaCyc_GJOT_3318_MONOMER

16. pyruvate:2-oxobutanoate acetaldehydetransferase (decarboxylating) (MNXR385_i), EC 2.2.1.6, 4.1.3.18
   H(+) + 2-oxobutanoate + pyruvate ⇌ (S)-2-hydroxy-2-ethyl-3-oxobutanoate + CO(2)  (intracellular)
   Genes: SYNGTI_1401 or SYNGTI_1408 or SYNGTI_2311 or MetaCyc_GJOT_1425_MONOMER or MetaCyc_GJOT_1417_MONOMER or MetaCyc_GJOT_2352_MONOMER

17. (S)-2-Aceto-2-hydroxybutanoate:NADP+ oxidoreductase (isomerizing) (MNXR15893_i), EC 1.1.1.86, 5.4.99.3
   (S)-2-hydroxy-2-ethyl-3-oxobutanoate ⇌ (R)-3-hydroxy-3-methyl-2-oxopentanoate  (intracellular)
   Genes: SYNGTI_2961

18. pyruvate:pyruvate acetaldehydetransferase (decarboxylating) (MNXR392_i), EC 2.2.1.6, 4.1.3.18
   H(+) + 2 pyruvate ⇌ CO(2) + 2-acetyllactate  (intracellular)
   Genes: SYNGTI_1401 or SYNGTI_1408 or SYNGTI_2311 or MetaCyc_GJOT_1425_MONOMER or MetaCyc_GJOT_1417_MONOMER or MetaCyc_GJOT_2352_MONOMER

19. 2-Acetolactate methylmutase (MNXR6714_i), EC 1.1.1.86, 5.4.99.3
   3-hydroxy-3-methyl-2-oxobutanoate ⇌ 2-acetyllactate  (intracellular)
   Genes: SYNGTI_2961

20. R01652 (MNXR3962_i), EC 1.1.1.85
   H(+) + (2S)-2-isopropyl-3-oxosuccinate(2-) ⇌ CO(2) + 4-methyl-2-oxopentanoate  (intracellular)
   Genes: SYNGTI_1452

21. L-Valine:NAD+ oxidoreductase(deaminating) (MNXR14818_i), EC 1.4.1.23, 1.4.1.9
   H(+) + NADH(2-) + NH4(+) + 3-methyl-2-oxobutanoate ⇌ L-valine zwitterion + H2O + NAD(+)  (intracellular)
   Genes: SYNGTI_2828

22. L-Isoleucine:NAD+ oxidoreductase(deaminating) (MNXR14982_i), EC 1.4.1.9
   H2O + L-isoleucine zwitterion + NAD(+) ⇌ H(+) + NADH(2-) + NH4(+) + (S)-3-methyl-2-oxovalerate  (intracellular)
   Genes: SYNGTI_2828

23. L-threonine ammonia-lyase (2-oxobutanoate-forming) (MNXR5058_i), EC 4.3.1.19
   NH4(+) + 2-oxobutanoate ⇌ L-threonine zwitterion  (intracellular)
   Genes: SYNGTI_0832 or MetaCyc_GJOT_840_MONOMER

24. (R)-2-Methylmalate hydro-lyase (MNXR7636_i), EC 4.2.1.35
   H2O + citraconate(2-) ⇌ D-citramalate(2-)  (intracellular)
   Genes: SYNGTI_1723 or SYNGTI_3031

Genes: SYNGTI_0832, MetaCyc_GJOT_840_MONOMER, SYNGTI_2828, MetaCyc_GJOT_2875_MONOMER, SYNGTI_1723, SYNGTI_3031, SYNGTI_1452, SYNGTI_2961, MetaCyc_GJOT_1746_MONOMER, MetaCyc_GJOT_3089_MONOMER, MetaCyc_GJOT_1469_MONOMER, SYNGTI_1788, SYNGTI_2115, MetaCyc_GJOT_1811_MONOMER, MetaCyc_GJOT_2146_MONOMER, SYNGTI_3100, MetaCyc_GJOT_3158_MONOMER, SYNGTI_1401, SYNGTI_1408, SYNGTI_2311, MetaCyc_GJOT_1425_MONOMER, MetaCyc_GJOT_1417_MONOMER, MetaCyc_GJOT_2352_MONOMER, MetaCyc_GJOT_3318_MONOMER